TRYPTOPHAN METABOLISM in an organism or community that the file does not name
Subsystem of iCHOv1 (SBRG/bigg_models_data), a genome-scale metabolic model of an organism or community that the file does not name. It holds 66 reactions and 56 genes.

reaction | equation | compartment | EC | gene rule | PMID
3-Hydroxy-L-kynurenine:2-oxoglutarate aminotransferase | 2-Oxoglutarate + 3-hydroxy-L-kynurenine -> L-glutamate(1-) + 4-(2-Amino-3-hydroxyphenyl)-2,4-dioxobutanoate | mitochondrion | 2.6.1.7 | (100762838) or (100771752) or (100771070) or (100769821) | -
Spontaneous reaction | 4-(2-Amino-3-hydroxyphenyl)-2,4-dioxobutanoate <-> H2O + Xanthurenic acid | mitochondrion | - | none (spontaneous) | -
5-Hydroxykynurenamine decarboxy-lyase | H+ + 5-hydroxykynurenine -> CO2 + 5-Hydroxykynurenamine | cytosol | 4.1.1.28 | 100761742 | -
5-Hydroxykynurenamine:oxygen oxidoreductase(deaminating)(flavin-containing) | O2 + 5-Hydroxykynurenamine -> Ammonium + Hydrogen peroxide + 4,6-Dihydroxyquinoline | cytosol | 1.4.3.4 | (100760815) or (100759648) | -
3-hydroxyacyl-CoA dehydrogenase (acetoacetyl-CoA) (peroxisome) | H+ + NADH(2-) + Acetoacetyl-CoA <-> NAD(1-) + (S)-3-hydroxybutanoyl-CoA(4-) | peroxisome | 1.1.1.35 | (100754698) or (103161104) | -
3-hydroxyacyl-CoA dehydratase (3-hydroxybutanoyl-CoA) (perioxisome) | (S)-3-hydroxybutanoyl-CoA(4-) <-> H2O + Crotonoyl-CoA(4-); (E)-but-2-enoyl-CoA | peroxisome | 4.2.1.150, 4.2.1.17, 4.2.1.55 | (100754698) or (103161104) or (100768055) | -
L-Kynurenine:2-oxoglutarate aminotransferase, mitochondrial | 2-Oxoglutarate + L-kynurenine -> L-glutamate(1-) + 4-(2-aminophenyl)-2,4-dioxobutanoate | mitochondrion | 2.6.1.7 | (100762838) or (100771752) or (100771070) or (100769821) | -
4-(2-Aminophenyl)-2,4-dioxobutanoate dehydratase (mitochondrial) | 4-(2-aminophenyl)-2,4-dioxobutanoate <-> H2O + kynurenate | mitochondrion | - | none (spontaneous) | -
L-Tryptophan decarboxy-lyase | H+ + L-tryptophan -> CO2 + tryptaminium | cytosol | 4.1.1.28 | 100761742 | -
Tryptamine:oxygen oxidoreductase(deaminating)(flavin-containing) | O2 + H2O + tryptaminium -> Ammonium + Hydrogen peroxide + indol-3-ylacetaldehyde | cytosol | 1.4.3.21, 1.4.3.22, 1.4.3.4 | (100771382) or (100760815) or (100762635) or (100759648) | -
aldehyde dehydrogenase (indole-3-acetaldehyde, NAD) | NAD(1-) + H2O + indol-3-ylacetaldehyde -> 2 H+ + NADH(2-) + indole-3-acetate | cytosol | 1.2.1.3 | - | -
RE2133 | S-Adenosyl-L-methionine + indole-3-acetate -> S-Adenosyl-L-homocysteine + methyl indole-3-acetate | cytosol | 2.1.1.278 | - | -
5-Hydroxyindoleacetaldehyde:NAD+ oxidoreductase Tryptophan metabolism EC:1.2.1.3 | NAD(1-) + H2O + (5-hydroxyindol-3-yl)acetaldehyde <-> 2 H+ + NADH(2-) + (5-hydroxyindol-3-yl)acetate | cytosol | 1.2.1.3 | (100756509) or (100757658) or (100765516) | -
RE1711 | NAD(1-) + 5-hydroxytryptophol <-> H+ + NADH(2-) + (5-hydroxyindol-3-yl)acetaldehyde | cytosol | 1.1.1.1 | (100767633) or (100773005 or 100756617) | -
5-Hydroxyindoleacetaldehyde:oxygen oxidoreductase | O2 + H2O + (5-hydroxyindol-3-yl)acetaldehyde -> Hydrogen peroxide + H+ + (5-hydroxyindol-3-yl)acetate | cytosol | 1.2.3.1 | (100759157) or (100760212) or (100765484) or (100765774) or (100760504) | -
RE1711 | NADP(-3) + 5-hydroxytryptophol <-> H+ + NADPH(-4) + (5-hydroxyindol-3-yl)acetaldehyde | cytosol | - | - | -
kynurenine 3-monooxygenase | O2 + H+ + NADPH(-4) + L-kynurenine -> NADP(-3) + H2O + 3-hydroxy-L-kynurenine | cytosol | 1.14.13.9 | 100772925 | -
3-Hydroxy-L-kynurenine:2-oxoglutarate aminotransferase | 2-Oxoglutarate + 3-hydroxy-L-kynurenine -> L-glutamate(1-) + 4-(2-Amino-3-hydroxyphenyl)-2,4-dioxobutanoate | cytosol | 2.6.1.7 | 100769821 | -
Spontaneous reaction | 4-(2-Amino-3-hydroxyphenyl)-2,4-dioxobutanoate <-> H2O + Xanthurenic acid | cytosol | - | none (spontaneous) | -
RE2594 | Xanthurenic acid <-> H+ + Oxoxanthurenate; 8-Hydroxy-4-oxo-3,4-dihydro-2-quinolinecarboxylate | cytosol | - | - | -
RE2596 | 2-Oxoglutarate + 3-hydroxykynurenine-O-beta-D-glucoside <-> H2O + L-glutamate(1-) + xanthurenate-8-O-beta-D-glucoside | cytosol | - | - | -
3-Hydroxykynurenamine decarboxy-lyase | H+ + 3-hydroxy-L-kynurenine -> CO2 + 3-Hydroxykynurenamine | cytosol | 4.1.1.- | 100761742 | -
3-Hydroxykynurenamine:oxygen oxidoreductase(deaminating)(flavin-containing) | O2 + 3-Hydroxykynurenamine -> Ammonium + Hydrogen peroxide + quinoline-4,8-diol | cytosol | 1.4.3.4 | (100760815) or (100759648) | -
3-Hydroxy-L-kynurenine hydrolase | H2O + 3-hydroxy-L-kynurenine -> L-alanine + 3-hydroxyanthranilic acid | cytosol | 3.7.1.3 | 100771448 | -
3-hydroxyanthranilate 3,4-dioxygenase | O2 + 3-hydroxyanthranilic acid -> H+ + cis,cis-2-amino-3-(3-oxoprop-1-enyl)but-2-enedioate | cytosol | 1.13.11.6 | 100759566 | -
picolinic acid decarboxylase | H+ + cis,cis-2-amino-3-(3-oxoprop-1-enyl)but-2-enedioate -> CO2 + 2-aminomuconic 6-semialdehyde | cytosol | 4.1.1.45 | 100771266 | -
2-Aminomuconate semialdehyde:NAD+ 6-oxidoreductase Tryptophan metabolism EC:1.2.1.32 | NAD(1-) + H2O + 2-aminomuconic 6-semialdehyde <-> 2 H+ + NADH(2-) + 2-aminomuconate(2-); (2Z,4E)-2-aminohexa-2,4-dienedioate | cytosol | 1.2.1.32 | - | -
2-aminomuconate reductase | H+ + NADPH(-4) + H2O + 2-aminomuconate(2-); (2Z,4E)-2-aminohexa-2,4-dienedioate -> Ammonium + NADP(-3) + 2-oxoadipate(2-) | cytosol | 1.5.1.- | - | -
2-oxoadipate shuttle (cytosol/mitochondria) | 2-Oxoglutarate [mitochondrion] + 2-oxoadipate(2-) [cytosol] <-> 2-Oxoglutarate [cytosol] + 2-oxoadipate(2-) [mitochondrion] | several | - | 100756680 | -
L-Kynurenine:2-oxoglutarate aminotransferase | 2-Oxoglutarate + L-kynurenine -> L-glutamate(1-) + 4-(2-aminophenyl)-2,4-dioxobutanoate | cytosol | 2.6.1.7 | 100769821 | -
4-(2-Aminophenyl)-2,4-dioxobutanoate dehydratase | 4-(2-aminophenyl)-2,4-dioxobutanoate <-> H2O + kynurenate | cytosol | - | none (spontaneous) | -
RE2442 | H+ + NADH(2-) + 3-hydroxykynurenine-O-beta-D-glucoside <-> Ammonium + NAD(1-) + 4-(2-amino-3-hydroxyphenyl)-4-oxobutanoic acid O-glucoside | cytosol | - | - | -
RE0549 | 2-aminomuconic 6-semialdehyde <-> H+ + H2O + Picolinic acid; pyridine-2-carboxylic acid | cytosol | - | - | -
Quinolinate Synthase (Eukaryotic) | cis,cis-2-amino-3-(3-oxoprop-1-enyl)but-2-enedioate -> H+ + H2O + quinolinate(2-) | cytosol | - | - | -
Melatonin:NADP oxidoreductase | O2 + H+ + NADPH(-4) + melatonin -> NADP(-3) + H2O + 6-Hydroxymelatonin | cytosol | - | (100753681 or 100751269 or 100759241 or 100755851 or 100754177) and 100689241 | -
RE2426 | H2O + melatonin <-> 2 H+ + 6-Hydroxymelatonin | cytosol | - | - | -
RE2128 | formaldehyde + tryptaminium <-> H2O + 1,2,3,4-tetrahydro-beta-carboline | cytosol | - | - | -
Melatonin:oxygen 2,3-dioxygenase (indole-decyclizing) | O2 + melatonin -> Formyl-N-acetyl-5-methoxykynurenamine | cytosol | 1.13.11.52 | (100754111) or (100754402) | -
RE2439 | 4 H+ + 4 superoxide + 3 melatonin <-> 2 H2O + 3 Formyl-N-acetyl-5-methoxykynurenamine | cytosol | - | - | -
RE2440 | Hydrogen peroxide + 2 Formyl-N-acetyl-5-methoxykynurenamine <-> H+ + CO2 + Formate + 2 N-acetyl-5-methoxykynuramine | cytosol | - | - | -
N-Formylanthranilate amidohydrolase Tryptophan metabolism EC:3.5.1.9 | H2O + N-formylanthranilate <-> H+ + Formate + anthranilate | cytosol | - | - | -
RE2443 | Reduced glutathione + 3-hydroxykynurenine-O-beta-D-glucoside <-> H2O + glutathionyl-3-hydroxykynurenine glucoside | mitochondrion | - | - | -
L-Tryptophan:oxygen 2,3-oxidoreductase (decyclizing) | O2 + L-tryptophan -> N-formyl-L-kynurenine | cytosol | 1.13.11.11, 1.13.11.52 | (100754111) or (100754402) or (100768126) | -
N-Formyl-L-kynurenine amidohydrolase | H2O + N-formyl-L-kynurenine -> H+ + Formate + L-kynurenine | cytosol | 3.5.1.9 | 100773211 | -
kynureninase | H2O + L-kynurenine -> H+ + L-alanine + anthranilate | cytosol | 3.7.1.3 | 100771448 | -
L-Formylkynurenine hydrolase | H2O + N-formyl-L-kynurenine -> H+ + L-alanine + N-formylanthranilate | cytosol | 3.7.1.3 | 100771448 | -
L-Tryptophan oxidase | O2 + H2O + L-tryptophan -> Ammonium + Hydrogen peroxide + Indolepyruvate | cytosol | 1.4.3.2 | (100753207) or (100773063) | -
acetyl-CoA C-acetyltransferase | 2 Acetyl-CoA <-> CoA + Acetoacetyl-CoA | cytosol | 2.3.1.9 | 100760000 | -
acetyl-CoA C-acetyltransferase, mitochondrial | 2 Acetyl-CoA <-> CoA + Acetoacetyl-CoA | mitochondrion | - | (100757947 and 100758239) or (100770936) | -
3-hydroxyacyl-CoA dehydrogenase (acetoacetyl-CoA) (mitochondria) | H+ + NADH(2-) + Acetoacetyl-CoA <-> NAD(1-) + (S)-3-hydroxybutanoyl-CoA(4-) | mitochondrion | 1.1.1.35 | (100757689) or (100761491) or (100757947 and 100758239) | -
3-hydroxyacyl-CoA dehydratase (3-hydroxybutanoyl-CoA) (mitochondria) | (S)-3-hydroxybutanoyl-CoA(4-) <-> H2O + Crotonoyl-CoA(4-); (E)-but-2-enoyl-CoA | mitochondrion | 4.2.1.150, 4.2.1.17, 4.2.1.55 | (100774025) or (100757947 and 100758239) or (100754654) | -
5-Hydroxyindoleacetaldehyde:NAD+ oxidoreductase (mito) | H2O + NAD(1-) + (5-hydroxyindol-3-yl)acetaldehyde -> 2 H+ + NADH(2-) + (5-hydroxyindol-3-yl)acetate | mitochondrion | 1.2.1.3 | (100765516) or (100764994) or (100772225) or (100756509) or (100757658) or (100758951) | -
aldehyde dehydrogenase (indole-3-acetaldehyde, NAD), mitochondrial | H2O + NAD(1-) + indol-3-ylacetaldehyde -> 2 H+ + NADH(2-) + indole-3-acetate | mitochondrion | 1.2.1.3 | (100765516) or (100772225) | -
glutaryl-CoA dehydrogenase (mitochondria) | H+ + FAD + Glutaryl-CoA(5-); pentanedioyl-CoA -> FADH2 + CO2 + Crotonoyl-CoA(4-); (E)-but-2-enoyl-CoA | mitochondrion | 1.3.8.6, 1.3.99.7 | 100757019 | -
L-Tryptophan,tetrahydrobiopterin:oxygen oxidoreductase (5-hydroxylating) | O2 + L-tryptophan + 5,6,7,8-tetrahydrobiopterin -> 5-hydroxy-L-tryptophan + 4a-hydroxytetrahydrobiopterin | cytosol | - | (100767923) or (100763947) | -
5-Hydroxy-L-tryptophan:oxygen 2,3-dioxygenase (indole-decyclizing) | O2 + 5-hydroxy-L-tryptophan -> 5-hydroxy-N-formylkynurenine | cytosol | 1.13.11.52 | (100754111) or (100754402) | -
5-Hydroxy-L-tryptophan decarboxy-lyase | H+ + 5-hydroxy-L-tryptophan -> CO2 + serotonin(1+) | cytosol | 4.1.1.28 | 100761742 | -
5-Hydroxytryptamine:oxygen oxidoreductase(deaminating)(flavin-containing) | O2 + H2O + serotonin(1+) -> Ammonium + Hydrogen peroxide + (5-hydroxyindol-3-yl)acetaldehyde | cytosol | 1.4.3.21, 1.4.3.22, 1.4.3.4 | (100760815) or (100759648) | -
5-Hydroxytryptamine:oxygen 2,3-dioxygenase (indole-decyclizing) | O2 + serotonin(1+) -> Formyl-5-hydroxykynurenamine | cytosol | 1.13.11.52 | (100754111) or (100754402) | -
Acetyl-CoA:aralkylamine N-acetyltransferase | Acetyl-CoA + serotonin(1+) -> H+ + CoA + N-acetylserotonin | cytosol | 2.3.1.87 | 100755392 | -
S-Adenosyl-L-methionine:amine N-methyltransferase (srtn) | serotonin(1+) + S-Adenosyl-L-methionine -> H+ + S-Adenosyl-L-homocysteine + N-Methylserotonin | cytosol | 2.1.1.49 | 100773805 | -
RE2129 | serotonin(1+) + formaldehyde <-> H2O + 6-hydroxy-1,2,3,4-tetrahydro-beta-carboline | cytosol | - | - | -
RE2443 | Reduced glutathione + 3-hydroxykynurenine-O-beta-D-glucoside <-> H2O + glutathionyl-3-hydroxykynurenine glucoside | cytosol | - | - | -
RE2476 | D-Mannose + L-tryptophan <-> H2O + 1-(1,2,3,4,5-pentahydroxypent-1-yl)-1,2,3,4-tetrahydro-beta-carboline-3-carboxylate | cytosol | - | - | -
RE2477 | S-Adenosyl-L-methionine + beta-carboline -> H+ + S-Adenosyl-L-homocysteine + Harman | cytosol | - | - | -
RE2562 | S-Adenosyl-L-methionine + 5-hydroxytryptophol -> H+ + S-Adenosyl-L-homocysteine + 5-methoxytryptophol | cytosol | - | - | -

Genes: 100769821, 100762838, 100771752, 100771070, 100761742, 100760815, 100759648, 100759157, 100760212, 100765484, 100765774, 100760504, 100756509, 100757658, 100765516, 100764994, 100772225, 100758951, 100754111, 100754402, 100774025, 100757947, 100758239, 100754654, 100754698, 103161104, 100768055, 100773211, 100757689, 100761491, 100772925, 100771448, 100753681, 100751269, 100759241, 100755851, 100754177, 100689241, 100767633, 100773005, 100756617, 100755392, 100773805, 100768126, 100753207, 100773063, 100771382, 100762635, 100756680, 100759566, 100760000, 100770936, 100757019, 100771266, 100767923, 100763947